Sphingolipid metabolism in Bacillus cereus F65185
Subsystem of AGORA2 Bacillus cereus F65185, a genome-scale metabolic model of Bacillus cereus F65185, version 2.01. It holds 6 reactions and 10 genes.

1. N-Acetyl-D-galactosaminyl-(N-acetylneuraminyl)-D-galactosyl-D-glucosylceramide Hydrolase (AGAGGCERH)
   N-Acetyl-D-galactosaminyl-1,4-beta-N-acetylneuraminyl-2,3-alpha-D- galactosyl-1,4-beta-D-glucosylceramide + H2O ⇌ N-acetylneuraminate + GA2  (cytosol)
   Genes: BCERE0025_RS30585 or BCERE0025_RS17485

2. (N-Acetylneuraminyl)-D-galactosyl-D-glucosylceramide hydrolase (DGALGCH)
   beta-D-Galactosyl-1,4-beta-D-glucosylceramide + N-acetylneuraminate ⇌ alpha-N-acetylneuraminosyl-(2->3)-beta-D-galactosyl-(1->4)-beta-D-glucosylceramide(1-) + H2O  (cytosol)
   Genes: BCERE0025_RS17485 or BCERE0025_RS30585

3. beta-D-Galactosyl-1,4-beta-D-glucosylceramide galactohydrolase (BGBGCGH)
   beta-D-Galactosyl-1,4-beta-D-glucosylceramide + H2O ⇌ D-Galactose + D-glucosyl-N-acylsphingosine  (cytosol)
   Genes: BCERE0025_RS01375 or BCERE0025_RS30650

4. beta-D-Galactosyl-1,4-beta-D-glucosylceramide galactohydrolase (BGSLGCGH)
   beta-D-Galactosyl-1,4-beta-D-glucosylceramide + H2O ⇌ beta D-Galactose + D-glucosyl-N-acylsphingosine  (cytosol)
   Genes: BCERE0025_RS30650 or BCERE0025_RS01375

5. Sphingomyelin Phosphodiesterase (HMR_0795), EC 3.1.4.12
   H2O + sphingomyelin betaine → choline phosphate(1-) + N-acylsphingosine + H+  (cytosol)
   Genes: BCERE0025_RS19030 or WP_001125550.1 or WP_000748648.1 or BCERE0025_RS12440 or BCERE0025_RS17240 or WP_000437447.1

6. Sialidase, Cytosol (Neu2) (NEU21)
   N-acetylneuraminosyl-D-galactosyl-N-acetyl-D-galactosaminyl-(N-acetylneuraminosyl)-D-galactosyl-D-glucosylceramide dianion + H2O → N-acetylneuraminate + ganglioside GM1  (cytosol)
   Genes: BCERE0025_RS17485 or BCERE0025_RS30585

Genes: BCERE0025_RS30585, BCERE0025_RS17485, BCERE0025_RS01375, BCERE0025_RS30650, BCERE0025_RS19030, WP_001125550.1, WP_000748648.1, BCERE0025_RS12440, BCERE0025_RS17240, WP_000437447.1